# Pyruvate metabolism - Burkholderia glumae LMG 2196 = ATCC 33617
KEGG pathway bgu00620
Organism: Burkholderia glumae LMG 2196 = ATCC 33617 (Prokaryotes > Bacteria > Betaproteobacteria > Burkholderia)
Genes are placed on KEGG's reference pathway by orthology. The organism may not use every step.
Only part of this genome's gene assignments is listed here.
Class: Metabolism > Carbohydrate metabolism

Pyruvate oxidation, pyruvate => acetyl-CoA (module M00307, complete in this genome):
Step 1: Pyruvate + Thiamin diphosphate => 2-(alpha-Hydroxyethyl)thiamine diphosphate. Pyruvate + Thiamin diphosphate <=> 2-(alpha-Hydroxyethyl)thiamine diphosphate + CO2 (R00014, EC 1.2.4.1). Catalysed by pyruvate dehydrogenase E1 component: aceE (KS03_1989), aceE (KS03_3249).
Step 2: 2-(alpha-Hydroxyethyl)thiamine diphosphate + Enzyme N6-(lipoyl)lysine <=> [Dihydrolipoyllysine-residue acetyltransferase] S-acetyldihydrolipoyllysine + Thiamin diphosphate (R03270, EC 1.2.4.1). Catalysed by pyruvate dehydrogenase E1 component: aceE.
Step 3: [Dihydrolipoyllysine-residue acetyltransferase] S-acetyldihydrolipoyllysine <=> Acetyl-CoA + Enzyme N6-(dihydrolipoyl)lysine. Acetyl-CoA + Enzyme N6-(dihydrolipoyl)lysine <=> CoA + [Dihydrolipoyllysine-residue acetyltransferase] S-acetyldihydrolipoyllysine (R02569, EC 2.3.1.12). Catalysed by pyruvate dehydrogenase E2 component (dihydrolipoyllysine-residue acetyltransferase): aceF (KS03_3248).
* Alternative to steps 1-3: Pyruvate => Acetyl-CoA. Pyruvate + CoA + NAD+ <=> Acetyl-CoA + CO2 + NADH + H+ (R00209, EC 1.2.1.104). Catalysed by pyruvate dehydrogenase E1 component: aceE; dihydrolipoyl dehydrogenase: lpdA (KS03_2847), lpdA (KS03_3247), lpdA (KS03_3384); pyruvate dehydrogenase E2 component (dihydrolipoyllysine-residue acetyltransferase): aceF.
Step 4: Enzyme N6-(dihydrolipoyl)lysine <=> Enzyme N6-(lipoyl)lysine. Enzyme N6-(dihydrolipoyl)lysine + NAD+ <=> Enzyme N6-(lipoyl)lysine + NADH + H+ (R07618, EC 1.8.1.4). Catalysed by dihydrolipoyl dehydrogenase: lpdA.

Phosphate acetyltransferase-acetate kinase pathway, acetyl-CoA => acetate (module M00579, complete in this genome):
Step 1: Acetyl-CoA <=> Acetyl phosphate. Acetyl-CoA + Orthophosphate <=> CoA + Acetyl phosphate (R00230, EC 2.3.1.8). Catalysed by phosphate acetyltransferase: KS03_3890.
Step 2: Acetyl phosphate <=> Acetate. ATP + Acetate <=> ADP + Acetyl phosphate (R00315, EC 2.7.2.1). Catalysed by acetate kinase: ackA (KS03_3888).

CAM (Crassulacean acid metabolism), dark (module M00168, complete in this genome):
Step 1: Phosphoenolpyruvate + CO2 => Oxaloacetate. Orthophosphate + Oxaloacetate <=> H2O + Phosphoenolpyruvate + CO2 (R00345, EC 4.1.1.31). Catalysed by phosphoenolpyruvate carboxylase: KS03_244.
Step 2: Oxaloacetate <=> (S)-Malate. (S)-Malate + NAD+ <=> Oxaloacetate + NADH + H+ (R00342, EC 1.1.1.37). Catalysed by malate dehydrogenase: mdh (KS03_5095).

Further reactions:
* (S)-Malate <=> Pyruvate + CO2. (S)-Malate + NADP+ <=> Pyruvate + CO2 + NADPH + H+ (R00216, EC 1.1.1.40). Catalysed by malate dehydrogenase (oxaloacetate-decarboxylating)(NADP+): KS03_1163.
* Pyruvate <=> Phosphoenolpyruvate. ATP + Pyruvate + H2O <=> AMP + Phosphoenolpyruvate + Orthophosphate (R00199, EC 2.7.9.2). Catalysed by pyruvate, water dikinase: ppsA (KS03_2252).
* Phosphoenolpyruvate => Pyruvate. ATP + Pyruvate <=> ADP + Phosphoenolpyruvate (R00200, EC 2.7.1.40). Catalysed by pyruvate kinase: pyk (KS03_428).
* Acetyl phosphate => Acetate. Acetyl phosphate + H2O <=> Acetate + Orthophosphate (R00317, EC 3.6.1.7). Catalysed by acylphosphatase: KS03_3704.
* Acetate <=> Acetyl-CoA. ATP + Acetate + CoA <=> ADP + Acetyl-CoA + Orthophosphate (R00229, EC 6.2.1.13). Catalysed by acetate---CoA ligase (ADP-forming): KS03_5263.
* Acetate <=> Acetyl adenylate. ATP + Acetate <=> Diphosphate + Acetyl adenylate (R00316, EC 6.2.1.1). Catalysed by acetyl-CoA synthetase: KS03_2153, acs (KS03_3307), KS03_5290.
* Acetyl adenylate <=> Acetyl-CoA. Acetyl adenylate + CoA <=> AMP + Acetyl-CoA (R00236, EC 6.2.1.1). Catalysed by acetyl-CoA synthetase: KS03_2153, acs, KS03_5290.
* Acetyl-CoA => Acetoacetyl-CoA. 2 Acetyl-CoA <=> CoA + Acetoacetyl-CoA (R00238, EC 2.3.1.9). Catalysed by acetyl-CoA C-acetyltransferase: KS03_2339, KS03_2440, KS03_2489, KS03_698.
* Acetyl-CoA => (S)-Malate. (S)-Malate + CoA <=> Acetyl-CoA + H2O + Glyoxylate (R00472, EC 2.3.3.9). Catalysed by malate synthase: glcB (KS03_5164).
* Acetate <=> Acetyl-CoA. Succinyl-CoA + Acetate <=> Acetyl-CoA + Succinate (R10343, EC 2.8.3.18). Catalysed by succinyl-CoA:acetate CoA-transferase: KS03_4914.
* Acetyl-CoA => Malonyl-CoA. ATP + Acetyl-CoA + HCO3- <=> ADP + Orthophosphate + Malonyl-CoA (R00742, EC 6.4.1.2). Catalysed by acetyl-CoA carboxylase, biotin carboxylase subunit: accC (KS03_1436), KS03_4630; acetyl-CoA carboxylase carboxyl transferase subunit alpha: accA (KS03_3179); acetyl-CoA carboxylase carboxyl transferase subunit beta: accD (KS03_5071); acetyl-CoA carboxylase biotin carboxyl carrier protein: accB (KS03_1437), KS03_4631.
* Acetyl-CoA => alpha-Isopropylmalate. alpha-Isopropylmalate + CoA <=> Acetyl-CoA + 3-Methyl-2-oxobutanoic acid + H2O (R01213, EC 2.3.3.13). Catalysed by 2-isopropylmalate synthase: leuA (KS03_47), leuA (KS03_4902), leuA (KS03_599).
* (R)-Lactate => Pyruvate. (R)-Lactate + 2 Ferricytochrome c <=> Pyruvate + 2 Ferrocytochrome c + 2 H+ (R00197, EC 1.1.2.4). Catalysed by D-lactate dehydrogenase (cytochrome): KS03_1549.
* Phosphoenolpyruvate => Pyruvate. Nucleoside triphosphate + Pyruvate <=> NDP + Phosphoenolpyruvate (R02320, EC 2.7.1.40). Catalysed by pyruvate kinase: pyk.
* Oxaloacetate <=> Phosphoenolpyruvate. GTP + Oxaloacetate <=> GDP + Phosphoenolpyruvate + CO2 (R00431, EC 4.1.1.32). Catalysed by phosphoenolpyruvate carboxykinase (GTP): KS03_2047.
* Oxaloacetate <=> Phosphoenolpyruvate. ITP + Oxaloacetate <=> IDP + Phosphoenolpyruvate + CO2 (R00726, EC 4.1.1.32). Catalysed by phosphoenolpyruvate carboxykinase (GTP): KS03_2047.
* (S)-Malate <=> Fumarate. (S)-Malate <=> Fumarate + H2O (R01082, EC 4.2.1.2). Catalysed by fumarate hydratase, class I: KS03_3310; fumarate hydratase, class II: fumC (KS03_1855).
* (S)-Lactate => Pyruvate. (S)-Lactate + 2 Ferricytochrome c <=> Pyruvate + 2 Ferrocytochrome c + 2 H+ (R00196, EC 1.1.2.3). Catalysed by L-lactate dehydrogenase (cytochrome): KS03_3508.
* (S)-Lactate <=> Pyruvate. (S)-Lactate + NAD+ <=> Pyruvate + NADH + H+ (R00703, EC 1.1.1.27). Catalysed by L-lactate dehydrogenase: ldh (KS03_4002).
* Ethanol <=> Acetaldehyde. Ethanol + NADP+ <=> Acetaldehyde + NADPH + H+ (R00746, EC 1.1.1.2). Catalysed by alcohol dehydrogenase (NADP+): KS03_849.
* Acetaldehyde <=> Acetyl-CoA. Acetaldehyde + CoA + NAD+ <=> Acetyl-CoA + NADH + H+ (R00228, EC 1.2.1.10). Catalysed by acetaldehyde dehydrogenase: KS03_3375.
* Acetaldehyde <=> Acetate. Acetaldehyde + NAD+ + H2O <=> Acetate + NADH + H+ (R00710, EC 1.2.1.3). Catalysed by aldehyde dehydrogenase (NAD+): KS03_238.
* Acetaldehyde <=> Acetate. Acetaldehyde + NADP+ + H2O <=> Acetate + NADPH + H+ (R00711, EC 1.2.1.-). Catalysed by aldehyde dehydrogenase: acoD (KS03_1004).
* Ethanol <=> Acetaldehyde. Ethanol + NAD+ <=> Acetaldehyde + NADH + H+ (R00754, EC 1.1.1.1). Catalysed by alcohol dehydrogenase: KS03_4487; S-(hydroxymethyl)glutathione dehydrogenase / alcohol dehydrogenase: KS03_409; alcohol dehydrogenase, propanol-preferring: KS03_3885; alcohol dehydrogenase: KS03_5217.
* (R)-S-Lactoylglutathione => (R)-Lactate. (R)-S-Lactoylglutathione + H2O <=> Glutathione + (R)-Lactate (R01736, EC 3.1.2.6). Catalysed by hydroxyacylglutathione hydrolase: KS03_1126, gloB (KS03_2067).
* (R)-Lactaldehyde <=> Methylglyoxal. (R)-Lactaldehyde + NAD+ <=> Methylglyoxal + NADH + H+ (R02527, EC 1.1.1.79). Catalysed by glyoxylate/hydroxypyruvate reductase: KS03_4888, KS03_718.
* (R)-S-Lactoylglutathione <=> Methylglyoxal. (R)-S-Lactoylglutathione <=> Glutathione + Methylglyoxal (R02530, EC 4.4.1.5). Catalysed by lactoylglutathione lyase: gloA (KS03_512), KS03_5774.

Other genes on the map:
* KS03_1867: D-isomer specific 2-hydroxyacid dehydrogenase, NAD binding domain protein [K00090; EC 1.1.1.79, 1.1.1.81, 1.1.1.215]
* ghrB (KS03_2521): glyoxylate/hydroxypyruvate reductase B [K00090; EC 1.1.1.79, 1.1.1.81, 1.1.1.215]

Modules complete in this genome:
* Phosphate acetyltransferase-acetate kinase pathway, acetyl-CoA => acetate (M00579)
* CAM (Crassulacean acid metabolism), dark (M00168)
* Pyruvate oxidation, pyruvate => acetyl-CoA (M00307)
